gapfilled_cpd00042_c0 (C-CoMP-STC/GEM-mit1002), a genome-scale metabolic model of an organism or community that the file does not name: subsystems with one or two reactions
The model file names no subsystems; reactions are grouped by the subsystem or pathway that their identifiers have in BiGG, VMH, KEGG or MetaCyc, so a group may be only a fragment of its pathway.

1. Isochorismate pyruvate-hydrolase, EC 3.3.2.1
   H2O + Isochorismate → Pyruvate + 2,3-Dihydroxy-2,3-dihydrobenzoate  (cytosol)
   Genes: 2469 or 2468
Subsystem: Biosynthesis of siderophore group nonribosomal peptides

1. sn-glycerol 3-phosphate:ubiquinone-8 oxidoreductase, EC 1.1.5.3, 1.1.99.5
   Glycerol-3-phosphate + Ubiquinone-8 → Glycerone-phosphate + Ubiquinol-8  (cytosol)
   Genes: 193
2. anaerobic glycerol-3-phosphate dehydrogenase, EC 1.1.5.3, 1.1.99.5
   Glycerol-3-phosphate + 2-Demethylmenaquinone 8 → Glycerone-phosphate + 2-Demethylmenaquinol 8  (cytosol)
   Genes: 193
Subsystem: glycerol-3-phosphate to cytochrome bo oxidase electron transfer

1. D-arabinose-5-phosphate aldose-ketose-isomerase, EC 5.3.1.13
   D-Arabinose5-phosphate ⇌ D-Ribulose5-phosphate  (cytosol)
   Genes: 812
Subsystem: superpathway of (Kdo)2-lipid A biosynthesis

1. diphosphate phosphohydrolase, EC 3.6.1.1
   H2O + PPi → 2 Phosphate + H+  (cytosol)
   Genes: 163
Subsystem: (aminomethyl)phosphonate degradation

1. ATP:acetate phosphotransferase, EC 2.7.2.1, 2.7.2.15
   ATP + Acetate ⇌ ADP + Acetylphosphate  (cytosol)
   Genes: 1420
2. acetyl-CoA:phosphate acetyltransferase, EC 2.3.1.8
   Phosphate + Acetyl-CoA ⇌ CoA + Acetylphosphate  (cytosol)
   Genes: 1421
Subsystem: Taurine and hypotaurine metabolism

1. 2-deoxy-D-gluconate 3-dehydrogenase, EC 1.1.1.125
   NAD + 2-Deoxy-D-gluconate ⇌ NADH + H+ + 3-Dehydro-2-deoxy-D-gluconate  (cytosol)
   Genes: 3196 or 2340
Subsystem: 2-deoxy-D-glucose 6-phosphate degradation

1. lauroyl-CoA hydrolase, EC 3.1.2.2
   H2O + Lauroyl-CoA → CoA + H+ + ddca  (cytosol)
   Genes: 1938
Subsystem: sporopollenin precursors biosynthesis

1. (5-Glutamyl)-peptide:amino-acid 5-glutamyltransferase, EC 2.3.2.2
   L-Glutamate + L-3-Cyanoalanine ⇌ H2O + gamma-Glutamyl-beta-cyanoalanine  (cytosol)
   Genes: 521 or 1529 or 2173 or 402
Subsystem: Cyanoamino acid metabolism

1. L-Aspartate-4-semialdehyde hydro-lyase (adding pyruvate and cyclizing), EC 4.2.1.52
   Pyruvate + L-Aspartate4-semialdehyde → 2 H2O + H+ + Dihydrodipicolinate  (cytosol)
   Genes: 2122
Subsystem: L-lysine biosynthesis I

1. glycerol transport in/out via diffusion reversible
   Glycerol [cytosol] ⇌ Glycerol [extracellular]
   Genes: 3158
Subsystem: glycerol degradation I

1. acyl-CoA:sn-glycerol-3-phosphate 1-O-acyltransferase, EC 2.3.1.15
   Glycerol-3-phosphate + strcoa → CoA + 1-octadecanoyl-sn-glycerol 3-phosphate  (cytosol)
   Genes: 3918
Subsystem: superpathway of phospholipid biosynthesis I (bacteria)

1. Acylamide aminohydrolase, EC 3.5.1.4
   H2O + Benzamide → NH3 + Benzoate  (cytosol)
   Genes: 3639
2. 4-Nitrophenyl phosphate phosphohydrolase, EC 3.1.3.1, 3.1.3.2, 3.1.3.41
   H2O + 4-Nitrophenyl phosphate → Phosphate + PNP  (cytosol)
   Genes: 2338 or 2948 or 2731
Subsystem: Aminobenzoate degradation

1. D-glucose transport in via proton symport
   D-Glucose [extracellular] + H+ [extracellular] ⇌ D-Glucose [cytosol] + H+ [cytosol]
   Genes: 3049
Subsystem: 1,3-propanediol biosynthesis (engineered)

1. propanoyl-CoA:NADP+ 2-oxidoreductase, EC 1.3.1.-, 1.3.1.84
   NADPH + Acrylyl-CoA ⇌ NADP + Propionyl-CoA  (cytosol)
   Genes: 2424
2. Succinate:(acceptor) oxidoreductase, EC 1.3.99.1
   Fumarate + FADH2 → FAD + Succinate + H+  (cytosol)
   Genes: 1866 or 1865
Subsystem: Carbon fixation pathways in prokaryotes

1. Superoxide:superoxide oxidoreductase, EC 1.15.1.1
   O2 + H2O2 → 2 H+ + 2 O2-  (cytosol)
   Genes: 2966 or 1199
Subsystem: superoxide radicals degradation

1. Geranoyl-CoA:carbon-dioxide ligase (ADP-forming), EC 6.4.1.5
   ATP + H2CO3 + Geranoyl-CoA → ADP + Phosphate + H+ + Isohexenyl-glutaconyl-CoA  (cytosol)
   Genes: 753
2. 3-hydroxy-3-(4-methylpent-3-en-1-yl)glutaryl-CoA acetate-lyase (7-methyl-3-oxooct-6-enoyl-CoA-forming), EC 4.1.3.26, 4.1.3.4
   3-Hydroxy-3-(4-methylpent-3-en-1-yl)glutaryl-CoA ⇌ Acetate + 7-Methyl-3-oxo-6-octenoyl-CoA  (cytosol)
   Genes: 1601
Subsystem: Geraniol degradation

1. L-Proline:tRNA(Pro) ligase (AMP-forming), EC 6.1.1.15
   ATP + L-Proline + tRNA(Pro) → PPi + AMP + 2 H+ + L-Prolyl-tRNA(Pro)  (cytosol)
   Genes: 2674
Subsystem: Aminoacyl-tRNA biosynthesis

1. Farnesyl diphosphate:Isopentenyl diphosphate farnesyl cistransferase, EC 2.5.1.-
   Isopentenyldiphosphate + Farnesyldiphosphate → PPi + H+ + trans,trans,cis-Geranylgeranyl diphosphate  (cytosol)
   Genes: 982
Subsystem: rubber biosynthesis

1. Phosphoenolpyruvate:glycerone phosphotransferase, EC 2.7.1.121
   Phosphoenolpyruvate + Glycerone ⇌ Pyruvate + Glycerone-phosphate  (cytosol)
   Genes: 803
Subsystem: glycerol degradation V

1. UDP-N-acetylmuramate:L-alanine ligase (ADP-forming), EC 6.3.2.8
   ATP + L-Alanine + UDP-MurNAc → ADP + Phosphate + H+ + UDP-N-acetylmuramoyl-L-alanine  (cytosol)
   Genes: 2921
2. UDP-N-acetylmuramoyl-L-alanine:D-glutamate ligase(ADP-forming), EC 6.3.2.9
   ATP + D-Glutamate + UDP-N-acetylmuramoyl-L-alanine → ADP + Phosphate + H+ + UDP-N-acetylmuramoyl-L-alanyl-D-glutamate  (cytosol)
   Genes: 2924
Subsystem: D-Glutamine and D-glutamate metabolism

1. S-(hydroxymethyl)glutathione:NADP+ oxidoreductase, EC 1.1.1.284
   NADP + S-(Hydroxymethyl)glutathione ⇌ NADPH + H+ + S-Formylglutathione  (cytosol)
   Genes: 2985
Subsystem: formaldehyde oxidation II (glutathione-dependent)

1. rxn11040, EC 1.1.1.343, 1.1.1.44
   NAD + 6-Phospho-D-gluconate → NADH + CO2 + D-Ribulose5-phosphate  (cytosol)
   Genes: 2314
Subsystem: heterolactic fermentation

1. F(1)-ATPase, EC 3.6.3.14, 7.1.2.2
   ADP [cytosol] + Phosphate [cytosol] + 4 H+ [extracellular] ⇌ H2O [cytosol] + ATP [cytosol] + 3 H+ [cytosol]
   Genes: 3996 or 3997 or 3998 or (3995 and 3992 and 3999 and 3993 and 3991 and 3994)
Subsystem: ATP biosynthesis

1. S-adenosyl-L-methionine:uroporphyrinogen-III C-methyltransferase, EC 2.1.1.107
   S-Adenosyl-L-methionine + UroporphyrinogenIII ⇌ S-Adenosyl-homocysteine + H+ + Precorrin 1  (cytosol)
   Genes: 645 or 682
2. S-adenosyl-L-methionine:precorrin-1 C-methyltransferase, EC 2.1.1.107
   S-Adenosyl-L-methionine + Precorrin 1 ⇌ S-Adenosyl-homocysteine + Precorrin 2  (cytosol)
   Genes: 645 or 682
Subsystem: adenosylcobalamin biosynthesis II (aerobic)

1. D-lactate dehydrogenase, EC 1.1.-.-, 1.1.2.4, 1.1.5.-
   D-Lactate + Ubiquinone-8 → Pyruvate + Ubiquinol-8  (cytosol)
   Genes: 3222 or 1895 or 2582
Subsystem: superpathway of methylglyoxal degradation

1. dihydronicotinamide adenine dinucleotide-coenzyme Q reductase, EC 1.6.5.2, 1.6.5.3, 1.6.5.9
   NADH + H+ + Ubiquinone-8 → NAD + Ubiquinol-8  (cytosol)
   Genes: 1625 or 3770 or 2250 or 3764
2. fumarate reductase complex (i.e. FRD, involved in anaerobic respiration, repressed in aerobic respiration), EC 1.3.5.1, 1.3.99.1
   Succinate + Ubiquinone-8 ⇌ Fumarate + Ubiquinol-8  (cytosol)
   Genes: (1866 and 1865) or 1868 or 1867
Subsystem: aerobic respiration I (cytochrome c)

1. Stearoyl-CoA hydrolase, EC 3.1.2.2
   H2O + strcoa → CoA + H+ + ocdca  (cytosol)
   Genes: 1938
Subsystem: Biosynthesis of unsaturated fatty acids

1. geranylgeranyl-diphosphate:isopentenyl-diphosphate transtransferase, EC 2.5.1.81
   Isopentenyldiphosphate + Geranylgeranyl diphosphate → PPi + H+ + pendp  (cytosol)
   Genes: 559
Subsystem: ophiobolin F biosynthesis

1. UDP-N-acetyl-D-glucosamine:undecaprenyl-phosphate N-acetyl-D-glucosamine phosphotransferase, EC 2.7.8.33
   UDP-N-acetylglucosamine + Undecaprenylphosphate ⇌ UMP + Undecaprenyl diphospho N-acetyl-glucosamine  (cytosol)
   Genes: 953
Subsystem: enterobacterial common antigen biosynthesis

1. Hg:NADP+ oxidoreductase, EC 1.16.1.1
   NADP + Hg ⇌ NADPH + H+ + Hg2+  (cytosol)
   Genes: 1976
Subsystem: phenylmercury acetate degradation

1. acyl-coenzyme A ligase, EC 6.2.1.3
   ATP + CoA + ocdca → PPi + AMP + H+ + strcoa  (cytosol)
   Genes: 2502 or 3251 or 2279 or 2454 or 744 or 2455 or 781
2. acyl-coenzyme A ligase, EC 6.2.1.3
   ATP + CoA + Myristic acid → PPi + AMP + H+ + Myristoyl-CoA  (cytosol)
   Genes: 2502 or 3251 or 2279 or 2454 or 744 or 2455 or 781
Subsystem: long-chain fatty acid activation

1. isobutyryl-CoA dehydrogenase, EC 1.3.8.-
   FADH2 + Methacrylyl-CoA → FAD + H+ + Isobutyryl-CoA  (cytosol)
   Genes: 1899
Subsystem: L-valine degradation I

1. AMID5, EC 3.5.1.4
   H2O + Acrylamide → NH3 + Acrylate  (cytosol)
   Genes: 3639
Subsystem: Styrene degradation

1. (S)-dihydroorotate:quinone oxidoreductase, EC 1.3.3.1, 1.3.5.2
   S-Dihydroorotate + Ubiquinone-8 → Orotate + Ubiquinol-8  (cytosol)
   Genes: 1954
Subsystem: superpathway of histidine, purine, and pyrimidine biosynthesis

1. acyl-[acyl-carrier-protein] synthetase  (n-C10:0), EC 6.2.1.20
   ATP + Decanoate + ACP → PPi + AMP + H+ + Decanoyl-ACP  (cytosol)
   Genes: 1665
Subsystem: 9-decynoate biosynthesis

1. ATP:Sedoheptulose 7-phosphate 1-phosphotransferase, EC 2.7.1.11
   ATP + Sedoheptulose7-phosphate → ADP + H+ + Sedoheptulose 1,7-bisphosphate  (cytosol)
   Genes: 1912
Subsystem: sedoheptulose bisphosphate bypass

1. D-glucose-6-phosphate:NADP+ 1-oxidoreductase, EC 1.1.1.363, 1.1.1.49
   NADP + D-glucose-6-phosphate ⇌ NADPH + H+ + 6-phospho-D-glucono-1-5-lactone  (cytosol)
   Genes: 2324
Subsystem: pentose phosphate pathway (oxidative branch) I

1. Propanoate:CoA ligase (AMP-forming), EC 6.2.1.1, 6.2.1.17
   ATP + CoA + Propionate → PPi + AMP + H+ + Propionyl-CoA  (cytosol)
   Genes: 1410
Subsystem: beta-alanine biosynthesis II

1. RXN0-5306, EC 5.1.3.-, 5.1.3.32
   alpha-L-Rhamnose ⇌ beta-L-Rhamnose  (cytosol)
   Genes: 3202
Subsystem: superpathway of fucose and rhamnose degradation

1. thiamin phosphate synthase, EC 2.5.1.3
   2 H+ + 4-Amino-2-methyl-5-diphosphomethylpyrimidine + (2R,5Z)-4-methyl-5-[2-(phosphonatooxy)ethylidene]-2,5-dihydro-1,3-thiazole-2-carboxylate → CO2 + PPi + Thiamine phosphate  (cytosol)
   Genes: 91
Subsystem: thiamine diphosphate biosynthesis I (E. coli)

1. ATP:[ThiS] adenylyltransferase, EC 2.7.7.73, 2.7.7.M15
   PPi + Adenylated-ThiS-Proteins → ATP + C-terminal Gly-Gly residue  (cytosol)
   Genes: 90
2. thiazole synthase, EC 2.8.1.10
   2 H2O + H+ + (2R,5Z)-4-methyl-5-[2-(phosphonatooxy)ethylidene]-2,5-dihydro-1,3-thiazole-2-carboxylate + C-terminal Gly-Gly residue → 1-deoxy-D-xylulose5-phosphate + Iminoglycine + C-terminal Gly-NH-CH(2)-C(O)SH residue  (cytosol)
   Genes: 88
Subsystem: thiazole biosynthesis II (aerobic bacteria)

1. rxn41683_c0
   H+ + Molybdopterin + Mo-molybdopterin ⇌ H2O + bis(molybdenum cofactor)  (cytosol)
   Genes: 1642
2. rxn44539_c0, EC 2.7.7.77
   2 GTP + bis(molybdenum cofactor) ⇌ 2 PPi + bis(guanylyl molybdopterin) cofactor  (cytosol)
   Genes: 1642
Subsystem: bis(guanylyl molybdenum cofactor) biosynthesis

1. molybdenum cofactor cytidylyltransferase, EC 2.7.7.76
   CTP + Mo-molybdopterin ⇌ PPi + MCD  (cytosol)
   Genes: 2149
Subsystem: cytidylyl molybdenum cofactor biosynthesis

1. rxn46694_c0, EC 2.5.1.129
   FMNH2 + DMAP ⇌ Phosphate + 3,3,4,5-tetramethyl-7-[(2S,3S,4R)-2,3,4-trihydroxy-5-(phosphonatooxy)pentyl]-2,3-dihydro-1H,7H-naphtho[1,8-fg]pteridine-9,11(8H,10H)-dione  (cytosol)
   Genes: 160
Subsystem: prenylated FMNH2 biosynthesis

1. L-lysine:8-amino-7-oxononanoate aminotransferase, EC 2.6.1.105
   L-Lysine + 8-Amino-7-oxononanoate ⇌ 7-8-Diaminononanoate + Allysine  (cytosol)
   Genes: 1334
Subsystem: biotin biosynthesis II

1. rxn42709_c0, EC 4.1.99.19
   NADPH + S-Adenosyl-L-methionine + L-Tyrosine ⇌ NADP + L-Methionine + p-Cresol + 5'-Deoxyadenosine + Iminoglycine  (cytosol)
   Genes: 87
Subsystem: thiazole biosynthesis I (facultative anaerobic bacteria)

1. MobA, EC 2.7.7.77
   GTP + Mo-molybdopterin ⇌ PPi + MGD  (cytosol)
   Genes: 1642
Subsystem: guanylyl molybdenum cofactor biosynthesis

1. pyruvate:NAD+ 2-oxidoreductase (CoA-acetylating), EC 1.2.1.-, 1.2.1.M10, 1.2.4.1
   NAD + CoA + Pyruvate → NADH + CO2 + Acetyl-CoA  (cytosol)
   Genes: 2898 or 2899 or 2900
Subsystem: pyruvate fermentation to acetate and lactate I

1. rxn43581_c0, EC 1.17.7.3
   H2O + 1-Hydroxy-2-methyl-2-butenyl 4-diphosphate + Oxidized-flavodoxins ⇌ 2 H+ + 2-C-methyl-D-erythritol2-4-cyclodiphosphate + Reduced-flavodoxins  (cytosol)
   Genes: 2690
Subsystem: methylerythritol phosphate pathway I

1. octanoyl:GcvH transferase, EC 2.3.1.181
   Octanoyl-ACP + Gcv-H ⇌ H+ + ACP + N(6)-octanoyl-L-lysine residue  (cytosol)
   Genes: 1769
Subsystem: lipoate biosynthesis and incorporation III (Bacillus)

1. maltodextrin phosphorylase, EC 2.4.1.1
   Phosphate + Maltotetraose → Glucose-1-phosphate + Amylotriose  (cytosol)
   Genes: 1473
Subsystem: glycogen degradation I

1. RXN-8243
   H2O2 + 2-Oxo-6-aminocaproate → H2O + CO2 + 5-Aminopentanoate  (cytosol)
Subsystem: L-lysine degradation VII

1. L-Lysine:NAD+ 6-oxidoreductase (deaminating), EC 1.4.1.18
   H2O + NAD + L-Lysine ⇌ NADH + NH3 + H+ + Allysine  (cytosol)
Subsystem: Tropane, piperidine and pyridine alkaloid biosynthesis

1. N-formimidoyl-L-glutamate iminohydrolase, EC 3.5.3.13
   H2O + N-Formimino-L-glutamate ⇌ NH3 + N-formyl-L-glutamate  (cytosol)
2. beta-citryl-L-glutamate hydrolase, EC 3.5.1.68
   H2O + N-formyl-L-glutamate ⇌ L-Glutamate + Formate  (cytosol)
Subsystem: L-histidine degradation II

1. Benzaldehyde:NAD+ oxidoreductase, EC 1.2.1.28, 1.2.1.29
   H2O + NAD + Benzaldehyde ⇌ NADH + 2 H+ + Benzoate  (cytosol)
Subsystem: Toluene degradation

1. thymidine-orthophosphate deoxyribosyltransferase, EC 2.4.2.4
   Phosphate + Thymidine ⇌ Thymine + deoxyribose 1-phosphate  (cytosol)
Subsystem: pyrimidine deoxyribonucleosides degradation

1. 5-oxo-2,5-dihydrofuran-2-acetate delta3-delat2-isomerase, EC 5.3.3.4
   Muconolactone ⇌ 3-oxoadipate-enol-lactone  (cytosol)
2. 2,5-Dihydro-5-oxofuran-2-acetate lyase (decyclizing), EC 5.5.1.1
   Muconolactone ⇌ H+ + cis,cis-Muconate  (cytosol)
Subsystem: catechol degradation to beta-ketoadipate

1. gamma glutamyl putrescine oxidase
   H2O + O2 + gamma-glutamyl-putrescine ⇌ NH3 + H2O2 + gamma-glutamyl-gamma-butyraldehyde  (cytosol)
Subsystem: superpathway of L-arginine, putrescine, and 4-aminobutanoate degradation

1. 2-Dehydro-3-deoxy-D-gluconate:NADP+ 6-oxidoreductase, EC 1.1.1.126
   NADP + 2-keto-3-deoxygluconate ⇌ NADPH + H+ + (4S,5S)-4,5-Dihydroxy-2,6-dioxohexanoate  (cytosol)
Subsystem: alginate degradation

1. Propanoyl-CoA: succinate CoA-transferase, EC 2.8.3.-
   Succinate + Propionyl-CoA ⇌ Succinyl-CoA + Propionate  (cytosol)
Subsystem: pyruvate fermentation to propanoate I

1. xylono-1,4-lactonase, EC 3.1.1.68
   H2O + D-Xylono-1,4-lactone ⇌ H+ + (2R,3S,4R)-2,3,4,5-tetrahydroxypentanoate  (cytosol)
Subsystem: superpathway of pentose and pentitol degradation